# Acarbose and validamycin biosynthesis - Xanthomonas oryzae pv. oryzae PXO86
KEGG pathway xoy00525
Organism: Xanthomonas oryzae pv. oryzae PXO86 (Prokaryotes > Bacteria > other Gammaproteobacteria > Xanthomonas)
Projected from a reference pathway through KEGG orthologs, so not all of it need apply to this organism.
Class: Metabolism > Biosynthesis of other secondary metabolites

[Reactions]
  D-Glucose 1-phosphate => dTDP-glucose. dTTP + D-Glucose 1-phosphate <=> Diphosphate + dTDP-glucose (R02328, EC 2.7.7.24). Catalysed by glucose-1-phosphate thymidylyltransferase: AZ54_20835.
  dTDP-glucose => dTDP-4-oxo-6-deoxy-D-glucose. dTDP-glucose <=> dTDP-4-oxo-6-deoxy-D-glucose + H2O (R06513, EC 4.2.1.46). Catalysed by dTDP-glucose 4,6-dehydratase: AZ54_20840.
